# Phosphotransferase system (PTS) - Klebsiella pneumoniae KCTC 2242
KEGG pathway kpo02060
Organism: Klebsiella pneumoniae KCTC 2242 (Prokaryotes > Bacteria > Enterobacteria > Klebsiella)
Derived from the reference map by orthology, which does not show that the pathway is active here.
Class: Environmental Information Processing > Membrane transport

The phosphoenolpyruvate (PEP)-dependent phosphotransferase system (PTS) is a major mechanism used by bacteria for uptake of carbohydrates, particularly hexoses, hexitols, and disaccharides, where the source of energy is from PEP. The PTS consists of two general components, enzyme I (EI) and histidine phosphocarrier protein (HPr), and of membrane-bound sugar specific permeases (enzymes II). Each enzyme II (EII) complex consists of one or two hydrophobic integral membrane domains (domains C and D) and two hydrophilic domains (domains A and B). EII complexes may exist as distinct proteins or as a single multidomain protein. The PTS catalyzes the uptake of carbohydrates and their conversion into their respective phosphoesters during transport. There are four successive phosphoryl transfers in the PTS. Initial autophosphorylation of EI, using PEP as a substrate, is followed by transfer of the phosphoryl group from EI to HPr. EIIA catalyzes the self-phosphoryl transfer from HPr after which the phosphoryl group is transferred to histidine or cysteine residues of EIIB. The sugar is transported through the membrane-bound EIIC and is phosphorylated by the appropriate sugar-specific EIIB.

[Interactions and regulation (reference wiring, genes placed by orthology)]
  KPN2242_16880 [ptsI] activates KPN2242_16875 [ptsH] by phosphorylation.
  KPN2242_16875 [ptsH] activates the complex of KPN2242_16885 [crr] + KPN2242_08560 [ptsG], KPN2242_06340 [nagE], the complex of KPN2242_10345 [malX] + KPN2242_16885 [crr], KPN2242_05355 [scrA], KPN2242_15940 [bglF], the complex of KPN2242_18215 [ascF] + KPN2242_16885 [crr], the complex of KPN2242_01320 [treB] + KPN2242_16885 [crr], the complex of murP + KPN2242_16885 [crr], the complex of KPN2242_01310 [celB] group (KPN2242_01310 [celB], KPN2242_19205 [celB], KPN2242_23360 [celB], KPN2242_02255 [celB], KPN2242_09275 [celB], KPN2242_18320 [celB], KPN2242_18330 [celB]) + KPN2242_01300 [celA] group (KPN2242_01300 [celA], KPN2242_23355 [celA], KPN2242_24795 [celA], KPN2242_09270 [celA], KPN2242_18325 [celA]) + KPN2242_23365 [celC] group (KPN2242_23365 [celC], KPN2242_12020 [celC], KPN2242_24790 [celC], KPN2242_18335 [celC], KPN2242_09280 [celC]), KPN2242_11310 [cmtB]/KPN2242_22765 [mtlA], the complex of KPN2242_14640 [manZ] + KPN2242_14635 [manY] + KPN2242_05590 [manXa]/KPN2242_14630 [manX], the complex of KPN2242_00055 [sorM] + KPN2242_00060 [sorA] + KPN2242_00065 [sorB] + KPN2242_00070 [sorF], the complex of KPN2242_18150 [srlE] + KPN2242_18155 [srlB]/KPN2242_08685 [srlB] + KPN2242_18145 [srlA], the complex of ulaA/KPN2242_04155 [ulaA]/KPN2242_24015 [ulaA] + KPN2242_11620 [ulaC] group (KPN2242_11620 [ulaC], KPN2242_04165 [ulaC], KPN2242_01000 [ulaC], KPN2242_24030 [ulaC]) + KPN2242_11615 [ulaB] group (KPN2242_11615 [ulaB], KPN2242_04160 [ulaB], KPN2242_00995 [ulaB], KPN2242_24010 [ulaB]) and the complex of KPN2242_05575 [gfrD]/KPN2242_02180 [gfrD] + KPN2242_02175 [gfrC]/KPN2242_05580 [gfrC] + KPN2242_02170 [gfrB]/KPN2242_05585 [gfrB] + KPN2242_02165 [gfrA] by phosphorylation.
  The complex of KPN2242_16885 [crr] + KPN2242_08560 [ptsG] is linked to D-Glucose 6-phosphate (relation type not given).
  The complex of KPN2242_14640 [manZ] + KPN2242_14635 [manY] + KPN2242_05590 [manXa]/KPN2242_14630 [manX] is linked to D-Mannose 6-phosphate (relation type not given).
  KPN2242_06340 [nagE] is linked to N-Acetyl-D-glucosamine 6-phosphate (relation type not given).
  The complex of KPN2242_10345 [malX] + KPN2242_16885 [crr] is linked to Maltose 6'-phosphate/D-Glucose 6-phosphate (relation type not given).
  The complex of KPN2242_05575 [gfrD]/KPN2242_02180 [gfrD] + KPN2242_02175 [gfrC]/KPN2242_05580 [gfrC] + KPN2242_02170 [gfrB]/KPN2242_05585 [gfrB] + KPN2242_02165 [gfrA] is linked to Fructoselysine 6-phosphate/Glucoselysine-6-phosphate (relation type not given).
  The complex of KPN2242_00055 [sorM] + KPN2242_00060 [sorA] + KPN2242_00065 [sorB] + KPN2242_00070 [sorF] is linked to Sorbose 1-phosphate (relation type not given).
  KPN2242_15940 [bglF] is linked to Arbutin 6-phosphate/Salicin 6-phosphate (relation type not given).
  KPN2242_05355 [scrA] is linked to Sucrose 6-phosphate (relation type not given).
  The complex of KPN2242_18215 [ascF] + KPN2242_16885 [crr] is linked to Arbutin 6-phosphate/Salicin 6-phosphate/6-Phospho-beta-D-glucosyl-(1,4)-D-glucose (relation type not given).
  The complex of murP + KPN2242_16885 [crr] is linked to N-Acetylmuramic acid 6-phosphate (relation type not given).
  The complex of KPN2242_01320 [treB] + KPN2242_16885 [crr] is linked to alpha,alpha'-Trehalose 6-phosphate (relation type not given).
  The complex of KPN2242_18150 [srlE] + KPN2242_18155 [srlB]/KPN2242_08685 [srlB] + KPN2242_18145 [srlA] is linked to Sorbitol 6-phosphate (relation type not given).
  KPN2242_11310 [cmtB]/KPN2242_22765 [mtlA] is linked to D-Mannitol 1-phosphate (relation type not given).
  The complex of ulaA/KPN2242_04155 [ulaA]/KPN2242_24015 [ulaA] + KPN2242_11620 [ulaC] group + KPN2242_11615 [ulaB] group is linked to L-Ascorbate 6-phosphate (relation type not given).
  The complex of KPN2242_01310 [celB] group + KPN2242_01300 [celA] group + KPN2242_23365 [celC] group is linked to N,N'-Diacetylchitobiose 6'-phosphate/6-Phospho-beta-D-glucosyl-(1,4)-D-glucose (relation type not given).
  KPN2242_16880 [ptsI] activates KPN2242_16060 [fruB]/KPN2242_16875 [ptsH] by phosphorylation.
  KPN2242_16060 [fruB]/KPN2242_16875 [ptsH] activates KPN2242_11590 [fruA] group (KPN2242_11590 [fruA], KPN2242_16050 [fruA], KPN2242_11595 [fruAb], KPN2242_11600 [fruB]) by phosphorylation.
  D-Glucose is linked to the complex of KPN2242_16885 [crr] + KPN2242_08560 [ptsG] (relation type not given).
  D-Mannose is linked to the complex of KPN2242_14640 [manZ] + KPN2242_14635 [manY] + KPN2242_05590 [manXa]/KPN2242_14630 [manX] (relation type not given).
  fruK is linked to beta-D-Fructose 1,6-bisphosphate (relation type not given).
  N-Acetyl-D-glucosamine is linked to KPN2242_06340 [nagE] (relation type not given).
  Maltose/D-Glucose is linked to the complex of KPN2242_10345 [malX] + KPN2242_16885 [crr] (relation type not given).
  Sorbose is linked to the complex of KPN2242_00055 [sorM] + KPN2242_00060 [sorA] + KPN2242_00065 [sorB] + KPN2242_00070 [sorF] (relation type not given).
  Fructoselysine/Glucoselysine is linked to the complex of KPN2242_05575 [gfrD]/KPN2242_02180 [gfrD] + KPN2242_02175 [gfrC]/KPN2242_05580 [gfrC] + KPN2242_02170 [gfrB]/KPN2242_05585 [gfrB] + KPN2242_02165 [gfrA] (relation type not given).
  KPN2242_19140 [ptsP] activates KPN2242_21155 [ptsO] by phosphorylation.
  KPN2242_21155 [ptsO] activates KPN2242_21145 [ptsN] by phosphorylation.
  Sucrose is linked to KPN2242_05355 [scrA] (relation type not given).
  Arbutin/Salicin is linked to KPN2242_15940 [bglF] (relation type not given).
  Arbutin/Salicin/Cellobiose is linked to the complex of KPN2242_18215 [ascF] + KPN2242_16885 [crr] (relation type not given).
  Nitrogen is linked to KPN2242_21145 [ptsN] (relation type not given).
  alpha,alpha-Trehalose is linked to the complex of KPN2242_01320 [treB] + KPN2242_16885 [crr] (relation type not given).
  N-Acetylmuramate is linked to the complex of murP + KPN2242_16885 [crr] (relation type not given).
  D-Sorbitol is linked to the complex of KPN2242_18150 [srlE] + KPN2242_18155 [srlB]/KPN2242_08685 [srlB] + KPN2242_18145 [srlA] (relation type not given).
  Mannitol is linked to KPN2242_11310 [cmtB]/KPN2242_22765 [mtlA] (relation type not given).
  Ascorbate is linked to the complex of ulaA/KPN2242_04155 [ulaA]/KPN2242_24015 [ulaA] + KPN2242_11620 [ulaC] group + KPN2242_11615 [ulaB] group (relation type not given).
  Cellobiose/Chitobiose is linked to the complex of KPN2242_01310 [celB] group + KPN2242_01300 [celA] group + KPN2242_23365 [celC] group (relation type not given).

[Genes]
  KPN2242_16880: phosphoenolpyruvate-protein phosphotransferase [K08483; EC 2.7.3.9]
  KPN2242_16875: PTS system phosphohistidinoprotein-hexose phosphotransferase subunit Hpr [K02784]
  KPN2242_16885: PTS system glucose-specific transporter subunit [K02777; EC 2.7.1.-]
  KPN2242_08560: PTS system glucose-specific transporter subunits IIBC [K02779; EC 2.7.1.199]
  KPN2242_06340: PTS system N-acetyl glucosamine specific transporter subunits IIABC [K02804; EC 2.7.1.193]
  KPN2242_10345: bifunctional PTS system maltose and glucose-specific transporter subunits IICB [K02791; EC 2.7.1.199, 2.7.1.208]
  KPN2242_05355: sucrose-specific enzyme II [K02810; EC 2.7.1.211]
  KPN2242_15940: PTS system beta-glucoside-specific transporter subunits IIABC [K02757; EC 2.7.1.-]
  KPN2242_18215: PTS system cellobiose/arbutin/salicin-specific transporter subunits IIBC [K02753; EC 2.7.1.-]
  KPN2242_23145: PTS system phosphotransferase [K02750; EC 2.7.1.208, 2.7.1.-]
  KPN2242_23515: putative alpha-glucoside-specific PTS family enzyme IIBC component [K02750; EC 2.7.1.208, 2.7.1.-]
  KPN2242_11325: PTS family enzyme IIC/enzyme IIB [K02750; EC 2.7.1.208, 2.7.1.-]
  KPN2242_01320: PTS system trehalose(maltose)-specific transporter subunits IIBC [K02819; EC 2.7.1.201]
  murP (KPN2242_23295): PTS system N-acetylmuramic acid transporter subunits EIIBC [K11192; EC 2.7.1.192]
  KPN2242_11310: phosphoenolpyruvate-dependent PTS family enzyme IIA component [K02798; EC 2.7.1.197]
  KPN2242_22765: PTS system mannitol-specific transporter subunit IICBA [K02800; EC 2.7.1.197]
  KPN2242_23365: putative phosphotransferase system PTS, lactose/cellobiose-specific IIA subunit [K02759; EC 2.7.1.196, 2.7.1.205]
  KPN2242_12020: putative lactose/cellobiose-specific PTS family enzyme IIA component [K02759; EC 2.7.1.196, 2.7.1.205]
  KPN2242_24790: cellobiose-specific PTS family enzyme IIA component [K02759; EC 2.7.1.196, 2.7.1.205]
  KPN2242_18335: phosphotransferase system PTS lactose/cellobiose-specific IIsubunit alpha [K02759; EC 2.7.1.196, 2.7.1.205]
  KPN2242_09280: PTS system N,N'-diacetylchitobiose-specific transporter subunit IIA [K02759; EC 2.7.1.196, 2.7.1.205]
  KPN2242_01300: putative phosphotransferase protein [K02760; EC 2.7.1.196, 2.7.1.205]
  KPN2242_23355: phosphotransferase system lactose/cellobiose-specific IIsubunit beta [K02760; EC 2.7.1.196, 2.7.1.205]
  KPN2242_24795: phosphotransferase system lactose/cellobiose-specific IIsubunit beta [K02760; EC 2.7.1.196, 2.7.1.205]
  KPN2242_09270: PTS system N,N'-diacetylchitobiose-specific transporter subunit IIB [K02760; EC 2.7.1.196, 2.7.1.205]
  KPN2242_18325: phosphotransferase system lactose/cellobiose-specific IIsubunit beta [K02760; EC 2.7.1.196, 2.7.1.205]
  KPN2242_01310: putative phosphotransferase protein [K02761]
  KPN2242_19205: putative PTS family enzyme IIC component [K02761]
  KPN2242_23360: PTS system, lactose/cellobiose family IIC subunit [K02761]
  KPN2242_02255: lactose/cellobiose-specific PTS family enzyme IIC component [K02761]
  KPN2242_09275: PTS system N,N'-diacetylchitobiose-specific transporter subunit IIC [K02761]
  KPN2242_18320: PEP-dependent phosphotransferase enzyme II [K02761]
  KPN2242_18330: putative phosphotransferase protein [K02761]
  KPN2242_05590: putative PTS system transport protein [K02793; EC 2.7.1.191]
  KPN2242_14630: PTS system mannose-specific transporter subunits IIAB [K02794; EC 2.7.1.191]
  KPN2242_14635: PTS system mannose-specific transporter subunit IIC [K02795]
  KPN2242_14640: PTS system mannose-specific transporter subunit IID [K02796]
  KPN2242_02165: putative PTS permease [K19506; EC 2.7.1.-]
  KPN2242_02170: putative PTS permease [K19507; EC 2.7.1.-]
  KPN2242_05585: putative PTS system transport protein [K19507; EC 2.7.1.-]
  KPN2242_02175: putative PTS permease [K19508]
  KPN2242_05580: putative inner membrane protein [K19508]
  KPN2242_05575: putative PTS system transport protein [K19509]
  KPN2242_02180: putative PTS permease [K19509]
  KPN2242_00070: PTS system, mannose/fructose/sorbose family, IIA subunit [K02812; EC 2.7.1.206]
  KPN2242_00065: PTS system, mannose/fructose/sorbose family, IIB subunit [K02813; EC 2.7.1.206]
  KPN2242_00060: PTS system mannose-specific transporter subunit IIC [K02814]
  KPN2242_00055: PTS system, mannose/fructose/sorbose family, IID subunit [K02815]
  KPN2242_18155: PTS system glucitol/sorbitol-specific transporter subunit IIA [K02781; EC 2.7.1.198]
  KPN2242_08685: glucitol/sorbitol-specific PTS family enzyme IIA component [K02781; EC 2.7.1.198]
  KPN2242_18150: glucitol/sorbitol-specific PTS family enzyme IIBC component [K02782; EC 2.7.1.198]
  KPN2242_18145: glucitol/sorbitol-specific PTS family enzyme IIC component [K02783]
  KPN2242_11620: PTS family enzyme IIA, mannitol-specific, cryptic [K02821; EC 2.7.1.194]
  KPN2242_04165: putative phosphoenolpyruvate-dependent sugar PTS family enzyme IIA component [K02821; EC 2.7.1.194]
  KPN2242_01000: PTS system L-ascorbate-specific transporter subunit IIA [K02821; EC 2.7.1.194]
  KPN2242_24030: putative PTS family enzyme IIA component [K02821; EC 2.7.1.194]
  KPN2242_11615: ascorbate-specific PTS family enzyme IIB component [K02822; EC 2.7.1.194]
  KPN2242_04160: PTS system, IIB component [K02822; EC 2.7.1.194]
  KPN2242_00995: PTS system L-ascorbate-specific transporter subunit IIB [K02822; EC 2.7.1.194]
  KPN2242_24010: phosphotransferase system lactose/cellobiose-specific IIsubunit beta [K02822; EC 2.7.1.194]
  ulaA (KPN2242_11610): PTS system ascorbate-specific transporter subunit IIC [K03475]
  KPN2242_04155: putative sugar-specific permease [K03475]
  ulaA (KPN2242_00990): PTS system ascorbate-specific transporter subunit IIC [K03475]
  KPN2242_24015: PTS system ascorbate-specific transporter subunit IIC [K03475]
  KPN2242_16060: bifunctional PTS system fructose-specific transporter subunit IIA/HPr protein [K11183; EC 2.7.1.202]
  KPN2242_11590: PTS system, IIC component [K02770; EC 2.7.1.202]
  KPN2242_16050: PTS system fructose-specific transporter subunits IIBC [K02770; EC 2.7.1.202]
  KPN2242_11595: PTS system, fructose-specific, IIB subunnit [K02769; EC 2.7.1.202]
  KPN2242_11600: fructose-mannitol-specific PTS family enzyme IIA component [K02768; EC 2.7.1.202]
  fruK (KPN2242_16055): 1-phosphofructokinase [K00882; EC 2.7.1.56]
  KPN2242_19140: fused phosphoenolpyruvate-protein phosphotransferase PtsP/GAF domain protein [K08484; EC 2.7.3.9]
  KPN2242_21155: phosphohistidinoprotein-hexose phosphotransferase component of N-regulated PTS system (Npr) [K08485]
  KPN2242_21145: PTS system sugar transporter subunit IIA [K02806; EC 2.7.1.-]

[Compounds on the reference map, across all species]
Pyruvate; D-Glucose; Ascorbate; Phosphoenolpyruvate; Sucrose; D-Glucose 6-phosphate; D-Fructose; D-Galactose; N-Acetyl-D-glucosamine; D-Mannose; Cellobiose; Maltose; Lactose; D-Mannose 6-phosphate; D-Glucosamine; D-Glucosamine 6-phosphate; D-Fructose 1,6-bisphosphate; N-Acetyl-D-glucosamine 6-phosphate; Mannitol; D-Mannitol 1-phosphate; alpha,alpha'-Trehalose 6-phosphate; Nitrogen; D-Sorbitol; alpha,alpha-Trehalose; D-Fructose 1-phosphate; Sorbitol 6-phosphate; D-Galactose 6-phosphate; N-Acetyl-D-galactosamine; Salicin; Sorbose; Chitobiose; Galactitol; D-Glucoside; D-Galactosamine; N-Acetylmuramate; Sorbose 1-phosphate; Maltose 6'-phosphate; 2-Amino-2-deoxy-D-gluconate; 6-Phospho-beta-D-glucosyl-(1,4)-D-glucose; Lactose 6'-phosphate; Arbutin; Arbutin 6-phosphate; Salicin 6-phosphate; Galactitol 1-phosphate; N-Acetyl-D-galactosamine 6-phosphate; D-Galactosamine 6-phosphate; 2-O-(alpha-D-Mannosyl)-D-glycerate; L-Ascorbate 6-phosphate; Fructoselysine; Fructoselysine 6-phosphate; Sucrose 6-phosphate; N-Acetylmuramic acid 6-phosphate; 2-O-(6-Phospho-alpha-mannosyl)-D-glycerate; D-Glucosaminate-6-phosphate; Glucoselysine; Glucoselysine-6-phosphate; N,N'-Diacetylchitobiose 6'-phosphate

[Related pathways]
  Fructose and mannose metabolism
